filtered-Reactions.tbl (DriesClose/Validation-PaRMMoSaHN): aerobic respiration II (cytochrome c) (yeast)
Organism: an organism or community that the file does not name
8 reactions and 3 genes.

1. NADH:ubiquinone oxidoreductase (rxn06108_c0), EC 1.6.5.9
   H+ + NADH + Q → NAD + QH2  (cytosol)
   Genes: KMAKEL_05455 or KMAKEL_20490

2. DPNH-coenzyme Q reductase (rxn37813_c0), EC 1.6.5.9
   H+ + NADH + Ubiquinone-8 → NAD + Ubiquinol-8  (cytosol)
   Genes: KMAKEL_05455 or KMAKEL_20490

3. fumarate reductase (rxn08527_c0), EC 1.3.5.4
   Fumarate + Menaquinol 8 → Succinate + Menaquinone 8  (cytosol)
   Genes: KMAKEL_16890

4. fumarate reductase complex (i.e. FRD, involved in anaerobic respiration, repressed in aerobic respiration) (rxn09272_c0), EC 1.3.5.1
   Succinate + Ubiquinone-8 → Fumarate + Ubiquinol-8  (cytosol)
   Genes: KMAKEL_16890

5. fumarate reductase (rxn08528_c0), EC 1.3.5.4
   Fumarate + 2-Demethylmenaquinol 8 → Succinate + 2-Demethylmenaquinone 8  (cytosol)
   Genes: KMAKEL_16890

6. Succinic dehydrogenase (rxn09417_c0), EC 1.3.5.1
   Succinate + Ubiquinone-6 → Fumarate + Ubiquinol-6  (cytosol)
   Genes: KMAKEL_16890

7. succinate dehydrogenase (menaquinol 7:0 proton) (rxn13706_c0), EC 1.3.5.4
   Fumarate [cytosol] + mql7 [extracellular space] ⇌ Succinate [cytosol] + Menaquinone 7 [extracellular space]
   Genes: KMAKEL_16890

8. succinate dehydrogenase (methylmenaquinol 7: 0proton) (rxn13707_c0), EC 1.3.5.4
   Fumarate [cytosol] + methymenaquinol 7 [extracellular space] → Succinate [cytosol] + methylmenaquinone 7 [extracellular space]
   Genes: KMAKEL_16890

Genes: KMAKEL_05455, KMAKEL_20490, KMAKEL_16890